AGORA 1.03 Bacteroides sp. 2_1_7, a genome-scale metabolic model of Bacteroides sp. 2_1_7: subsystems with one or two reactions

Aminobenzoate degradation
- 4-nitrophenyl phosphate(2-) + H2O -> H+ + phosphate + 4-Hydroxynitrobenzene, p-Nitrophenol in the cytosol. 4-Nitrophenyl phosphate phosphohydrolase, encoded by 457388.5.peg.1587 or 457388.5.peg.2893 or (457388.5.peg.349 and 457388.5.peg.351).

Tropane, piperidine and pyridine alkaloid biosynthesis
- L-allysine -> H2O + H+ + 1-piperideine-6-carboxylate in the cytosol. 2-Aminoadipate 6-semialdehyde (EC 1.2.1.31, 1.4.1.18), no gene assigned.

Butanoate metabolism
- (R)-Acetoin + CoA + NAD+ <-> acetaldehyde + Acetyl-CoA + H+ + NADH in the cytosol. acetoin dehydrogenase complex, encoded by 457388.5.peg.1697 and 457388.5.peg.1699 and 457388.5.peg.1700.
- (R)-3-hydroxybutyrate + NAD+ <-> acetoacetate + H+ + NADH in the cytosol. (R)-3-Hydroxybutanoate:NAD+ oxidoreductase (EC 1.1.1.30), encoded by 457388.5.peg.3856.

Phosphonate and phosphinate metabolism
- (2-Aminoethyl)phosphonate + pyruvate -> L-alanine + Phosphonoacetaldehyde in the cytosol. 2 aminoethylphosphonate pyruvate transaminase, encoded by 457388.5.peg.3942.

Miscellaneous
- methanol + NAD+ <-> formaldehyde + H+ + NADH in the cytosol. Alcohol Dehydrogenase (Methanol) (EC 1.1.1.244), no gene assigned.
- CO2 + H2O <-> H+ + Bicarbonate in the cytosol. Carboxylic Acid Dissociation, encoded by 457388.5.peg.3284.

Methane metabolism
- formaldehyde + H2O + NAD+ -> Formate + 2 H+ + NADH in the cytosol. aldehyde dehydrogenase (formaldehyde, NAD) (EC 1.2.1.46), no gene assigned.

Glutathione metabolism
- L-cysteinylglycine + H2O -> L-cysteine + Glycine in the cytosol. Alanyl Aminopeptidase (Cys-Gly) (EC 3.4.11.1, 3.4.11.2, 3.4.11.23), encoded by 457388.5.peg.1527 or 457388.5.peg.2157 or 457388.5.peg.2447 or 457388.5.peg.3270 or 457388.5.peg.3270 or 457388.5.peg.3425 or 457388.5.peg.380.

beta-Alanine metabolism
- L-aspartate(1-) + H+ -> beta-alanine + CO2 in the cytosol. Aspartate 1-Decarboxylase (EC 4.1.1.11, 4.1.1.15), encoded by 457388.5.peg.3732.

Nitrogen metabolism
- Carbamate + 2 H+ <-> CO2 + Ammonium in the cytosol. carbamate hydro-lyase, no gene assigned.
- 2 H+ [extracellular space] + 3 Menaquinol 8 [cytosol] + Nitrite [extracellular space] -> 2 H2O [extracellular space] + 3 Menaquinone 8 [cytosol] + Ammonium [extracellular space]. Ammonia-forming cytochrome c nitrite reductase, periplasmic (Menaquinol), encoded by B2_010100021486 and B2_010100021481 and B2_010100021476 and B2_010100021471.

Benzoate degradation
- 2-Carboxy-2,5-dihydro-5-oxofuran-2-acetate + H+ -> 5-Oxo-4,5-dihydrofuran-2-acetate + CO2 in the cytosol. 4-carboxymuconolactone decarboxylase (EC 4.1.1.44), encoded by 457388.5.peg.1675.

Cholesterol metabolism
- Dimethylallyl diphosphate + Isopentenyl diphosphate -> Geranyl diphosphate + Diphosphate in the cytosol. Dimethylallyltranstransferase (EC 2.5.1.1), encoded by 457388.5.peg.548 or 457388.5.peg.740.
- Geranyl diphosphate + Isopentenyl diphosphate -> Farnesyl diphosphate + Diphosphate in the cytosol. Geranyltranstransferase (EC 2.5.1.10), encoded by 457388.5.peg.548 or 457388.5.peg.740.

Nucleotide sugar metabolism
- dTTP + D-Glucose 1-phosphate + H+ -> dTDP-glucose(2-) + Diphosphate in the cytosol. Glucose-1-Phosphate Thymidylyltransferase (EC 2.7.7.24), encoded by 457388.5.peg.1735.
- dTDP-glucose(2-) -> dTDP-4-dehydro-6-deoxy-alpha-D-glucose(2-) + H2O in the cytosol. DTDPglucose 4, 6-Dehydratase (EC 4.2.1.46), encoded by 457388.5.peg.1294 or 457388.5.peg.1862.

tRNA Charging
- L-Glutamyl-tRNA(Glu) + H+ + NADPH -> L-Glutamate 1-semialdehyde + NADP+ + tRNA (Glu) in the cytosol. glutamyl-tRNA reductase (EC 1.2.1.70), no gene assigned.
- ATP + L-glutamate(1-) + tRNA (Glu) -> AMP + L-Glutamyl-tRNA(Glu) + Diphosphate in the cytosol. Glutamyl-tRNA synthetase (EC 6.1.1, 6.1.1.17, 6.1.1.24), encoded by 457388.5.peg.2372.

Tetrahydrobiopterin metabolism
- GTP + H2O -> 7,8-dihydroneopterin 3-triphosphate(4-) + Formate + H+ in the cytosol. GTP Cyclohydrolase I (EC 3.5.4.16), encoded by 457388.5.peg.3539.
- 7,8-dihydroneopterin 3-triphosphate(4-) -> 6-pyruvoyl-5,6,7,8-tetrahydropterin + triphosphate(5-) in the cytosol. 6-Pyruvoyltetrahydropterin Synthase (EC 4.2.3.12), encoded by 457388.5.peg.1070.

Squalene and cholesterol synthesis
- Isopentenyl diphosphate <-> Dimethylallyl diphosphate in the cytosol. Isopentenyl-Diphosphate D-Isomerase (EC 5.3.3.2), encoded by 457388.5.peg.2320.

Aminophosphonate metabolism
- H2O + Phosphonoacetaldehyde -> acetaldehyde + phosphate in the cytosol. phosphonoacetaldehyde hydrolase, encoded by 457388.5.peg.3943.

Lipoate metabolism
- ATP + Lipoate <-> lipoyl-AMP(1-) + Diphosphate in the cytosol. RE1944 (EC 2.7.7.63, 6.3.1.20), encoded by 457388.5.peg.1698.

Sulfur metabolism
- ATP + GTP + H2O + sulfate -> 5-adenylyl sulfate(2-) + GDP + phosphate + Diphosphate in the cytosol. Sulfate adenyltransferase (EC 2.7.7.4), encoded by 457388.5.peg.1635 and 457388.5.peg.1636.
- H+ + NADPH + Oxidized thioredoxin <-> NADP+ + Reduced thioredoxin in the cytosol. Thioredoxin reductase (EC 1.8.1.9), encoded by 457388.5.peg.2962.